Oxidative Phosphorylation in an organism or community that the file does not name
Subsystem of Ecoli_WT_Glc (lasillje/MSC-Thermo), a genome-scale metabolic model of an organism or community that the file does not name. It holds 29 reactions.
The model file names no subsystems; reactions are grouped by the subsystem or pathway that their identifiers have in BiGG, VMH, KEGG or MetaCyc, so a group may be only a fragment of its pathway.

reaction | equation | compartment | EC | gene rule | PMID
Glycerol-3-phosphate dehydrogenase (ubiquinone-8) | Glycerol 3-phosphate + Ubiquinone-8 <=> Dihydroxyacetone phosphate + Ubiquinol-8 | cytosol | - | - | -
Glycerol-3-phosphate dehydrogenase (menaquinone-8) | Glycerol 3-phosphate + Menaquinone 8 <=> Dihydroxyacetone phosphate + Menaquinol 8 | cytosol | - | - | -
Glycerol-3-phosphate dehydrogenase (demethylmenaquinone-8) | 2-Demethylmenaquinone 8 + Glycerol 3-phosphate <=> 2-Demethylmenaquinol 8 + Dihydroxyacetone phosphate + 0.108272 H+ | cytosol | 1.1.99.5 | - | -
Dimethyl sulfoxide reductase (Demethylmenaquinol 8) | 2-Demethylmenaquinol 8 + Dimethyl sulfoxide + 0.108272 H+ <=> 2-Demethylmenaquinone 8 + Dimethyl sulfide + H2O | cytosol | - | - | -
NADH dehydrogenase (demethylmenaquinone-8 & 0 protons) | 2-Demethylmenaquinone 8 + NADH + 0.891728 H+ <=> 2-Demethylmenaquinol 8 + NAD+ | cytosol | - | - | -
Trimethylamine N-oxide reductase (demethylmenaquinol 8) | 2-Demethylmenaquinol 8 + Trimethylamine N-oxide + 1.10827 H+ <=> 2-Demethylmenaquinone 8 + H2O + Trimethylamine | cytosol | - | - | -
Dimethyl sulfoxide reductase (Demethylmenaquinol 8) | 2-Demethylmenaquinol 8 [cytosol] + Dimethyl sulfoxide [extracellular space] + 8 H+ [extracellular space] <=> 2-Demethylmenaquinone 8 [cytosol] + Dimethyl sulfide [extracellular space] + H2O [extracellular space] + 7.89173 H+ [cytosol] | several | - | - | -
Hydrogenase (Demethylmenaquinone-8: 2 protons) | 2-Demethylmenaquinone 8 [cytosol] + Hydrogen [extracellular space] + 1.89173 H+ [cytosol] + 2 charge [cytosol] <=> 2-Demethylmenaquinol 8 [cytosol] + 2 H+ [extracellular space] + 2 charge [extracellular space] | several | 1.18.99.1 | - | -
NADH dehydrogenase (demethylmenaquinone-8 & 2.8 protons) | 2-Demethylmenaquinone 8 [cytosol] + NADH [cytosol] + 2.39173 H+ [cytosol] + 1.5 charge [cytosol] <=> 2-Demethylmenaquinol 8 [cytosol] + NAD+ [cytosol] + 1.5 H+ [extracellular space] + 1.5 charge [extracellular space] | several | 1.6.5.3 | - | -
Trimethylamine N-oxide reductase (demethylmenaquinol 8) | 2-Demethylmenaquinol 8 [cytosol] + Trimethylamine N-oxide [extracellular space] + 12 H+ [extracellular space] <=> 2-Demethylmenaquinone 8 [cytosol] + H2O [extracellular space] + Trimethylamine [extracellular space] + 10.8917 H+ [cytosol] | several | - | - | -
Trimethylamine N-oxide reductase (menaquinol 8) | Menaquinol 8 [cytosol] + Trimethylamine N-oxide [extracellular space] + 12 H+ [extracellular space] <=> H2O [extracellular space] + Menaquinone 8 [cytosol] + Trimethylamine [extracellular space] + 11 H+ [cytosol] | several | - | - | -
Dimethyl sulfoxide reductase (Menaquinol 8) | Dimethyl sulfoxide + Menaquinol 8 <=> Dimethyl sulfide + H2O + Menaquinone 8 | cytosol | - | - | -
NADH dehydrogenase (menaquinone-8 & 0 protons) | Menaquinone 8 + NADH + H+ <=> Menaquinol 8 + NAD+ | cytosol | - | - | -
Trimethylamine N-oxide reductase (menaquinol 8) | Menaquinol 8 + Trimethylamine N-oxide + H+ <=> H2O + Menaquinone 8 + Trimethylamine | cytosol | - | - | -
Dimethyl sulfoxide reductase (Menaquinol 8) | Dimethyl sulfoxide [extracellular space] + Menaquinol 8 [cytosol] + 8 H+ [extracellular space] <=> Dimethyl sulfide [extracellular space] + H2O [extracellular space] + Menaquinone 8 [cytosol] + 8 H+ [cytosol] | several | - | - | -
Formate Dehydrogenase (menaquinone-8: 2 protons) | Formate [extracellular space] + Menaquinone 8 [cytosol] + H2O [extracellular space] + 2 H+ [cytosol] + 2 charge [cytosol] <=> co2tot [extracellular space] + Menaquinol 8 [cytosol] + 2 H+ [extracellular space] + 2 charge [extracellular space] | several | 1.2.2.1 | - | -
ATP synthase (four protons for one ATP) | ADP C10H12N5O10P2 [cytosol] + Phosphate [cytosol] + 4 H+ [extracellular space] + 4 charge [extracellular space] <=> ATP C10H12N5O13P3 [cytosol] + H2O [cytosol] + 3 H+ [cytosol] + 4 charge [cytosol] | several | 3.6.3.14 | - | -
Cytochrome oxidase bd (ubiquinol-8: 2 protons) | 0.5 O2 [cytosol] + Ubiquinol-8 [cytosol] + 2 H+ [cytosol] + 2 charge [cytosol] <=> H2O [cytosol] + Ubiquinone-8 [cytosol] + 2 H+ [extracellular space] + 2 charge [extracellular space] | several | - | - | -
Cytochrome oxidase bo3 (ubiquinol-8: 2.5 protons) | 0.5 O2 [cytosol] + Ubiquinol-8 [cytosol] + 4 H+ [cytosol] + 4 charge [cytosol] <=> H2O [cytosol] + Ubiquinone-8 [cytosol] + 4 H+ [extracellular space] + 4 charge [extracellular space] | several | - | - | -
Formate dehydrogenase (quinone-8: 2 protons) | Formate [extracellular space] + Ubiquinone-8 [cytosol] + H2O [extracellular space] + 2 H+ [cytosol] + 2 charge [cytosol] <=> co2tot [extracellular space] + Ubiquinol-8 [cytosol] + 2 H+ [extracellular space] + 2 charge [extracellular space] | several | 1.2.2.1 | - | -
Hydrogenase (ubiquinone-8: 2 protons) | Hydrogen [extracellular space] + Ubiquinone-8 [cytosol] + 2 H+ [cytosol] + 2 charge [cytosol] <=> Ubiquinol-8 [cytosol] + 2 H+ [extracellular space] + 2 charge [extracellular space] | several | - | - | -
NADH dehydrogenase (menaquinone-8 & 2 protons) | Menaquinone 8 [cytosol] + NADH [cytosol] + 2.5 H+ [cytosol] + 1.5 charge [cytosol] <=> Menaquinol 8 [cytosol] + NAD+ [cytosol] + 1.5 H+ [extracellular space] + 1.5 charge [extracellular space] | several | 1.6.5.3 | - | -
Nitrate reductase (Ubiquinol-8) | Nitrate [cytosol] + Ubiquinol-8 [cytosol] + 3 H+ [cytosol] + 2 charge [cytosol] <=> H2O [cytosol] + Nitrite [cytosol] + Ubiquinone-8 [cytosol] + 2 H+ [extracellular space] + 2 charge [extracellular space] | several | - | - | -
Nitrate reductase (Menaquinol-8) | Menaquinol 8 [cytosol] + Nitrate [cytosol] + 3 H+ [cytosol] + 2 charge [cytosol] <=> H2O [cytosol] + Menaquinone 8 [cytosol] + Nitrite [cytosol] + 2 H+ [extracellular space] + 2 charge [extracellular space] | several | - | - | -
NAD(P) transhydrogenase | NADH [cytosol] + NADP+ [cytosol] + H+ [extracellular space] + charge [extracellular space] <=> NAD+ [cytosol] + NADPH [cytosol] + H+ [cytosol] + charge [cytosol] | several | 1.6.1.1 | - | -
NADH dehydrogenase (ubiquinone-8 ) | NADH + Ubiquinone-8 + H+ <=> NAD+ + Ubiquinol-8 | cytosol | - | - | -
Pyruvate oxidase | 2 H2O + Pyruvate + Ubiquinone-8 <=> Acetate + co2tot + Ubiquinol-8 + H+ | cytosol | - | - | -
Thioredoxin reductase (NADPH) | NADPH + Oxidized thioredoxin + 1.43719 H+ <=> NADP+ + Reduced thioredoxin | cytosol | 1.6.4.5, 1.8.1.9 | - | -
Glucose dehydrogenase (ubiquinone-8 as acceptor) | glc-D [extracellular space] + H2O [extracellular space] + Ubiquinone-8 [cytosol] + 9 H+ [extracellular space] <=> D-Gluconate [extracellular space] + Ubiquinol-8 [cytosol] + 10 H+ [cytosol] | several | - | - | -